One subsystem of 709 (emmaatlls/git_repository_emma), a genome-scale metabolic model of an organism or community that the file does not name: 3 reactions and 2 genes.
The model file names no subsystems; reactions are grouped by the subsystem or pathway that their identifiers have in BiGG, VMH, KEGG or MetaCyc, so a group may be only a fragment of its pathway.

1. ALDH_1
   H2O + (S)-Methylmalonate semialdehyde + Nicotinamide adenine dinucleotide <-> 2 H+ + Methylmalonate + Nicotinamide adenine dinucleotide - reduced  (cytosol)

2. BUTCT2
   Acetoacetate + Butanoyl-CoA -> Acetoacetyl-CoA + Butyrate (n-C4:0)  (cytosol)
   Genes: BFONLB_03657 and BFONLB_03658

3. GCDH
   Glutaryl-CoA mitochondria <-> Crotonoyl-CoA + CO2 + H+  (cytosol)

Subsystem: Lysine degradation